Reactions with no subsystem in Saccharomyces cerevisiae S288C (part 122 of 132)
Subsystem of modelSCE_HSA (edkerk/pcSecYeastSpecies), a genome-scale metabolic model of Saccharomyces cerevisiae S288C. It holds 21267 reactions and 874 genes.

20221. r_YDL191W_subunit_degradation
   156 H2O + 156 ATP + YDL191W_subunit → 156 H+ + 156 phosphate + 8 L-glutamate + 2 L-methionine + 13 L-alanine + 11 L-glutamine + 156 ADP + 2 L-aspartate + 2 L-glycine + 11 L-arginine + L-asparagine + 6 L-serine + L-cysteine + 5 L-isoleucine + 4 L-proline + 6 L-threonine + 4 L-tyrosine + 13 L-leucine + 22 L-lysine + 2 L-phenylalanine + 8 L-valine  (cytoplasm)

20222. YDR012W folding into c (YDR012W_folding_c)
   YDR012W_peptide → YDR012W_folding  (cytoplasm)

20223. YDR012W Misfolding (YDR012W_misfold_c)
   YDR012W_folding → YDR012W_misfolding  (cytoplasm)

20224. YDR012W Misfolding (YDR012W_degradation_misfolding_c)
   YDR012W_misfolding → YDR012W_subunit  (cytoplasm)

20225. r_YDR012W_subunit_degradation
   470 H2O + 470 ATP + YDR012W_subunit → 470 H+ + 470 phosphate + 16 L-glutamate + 4 L-methionine + 46 L-alanine + 12 L-glutamine + 470 ADP + 7 L-aspartate + 28 L-glycine + 25 L-arginine + 16 L-asparagine + 25 L-serine + L-cysteine + 10 L-histidine + 15 L-isoleucine + 17 L-proline + 27 L-threonine + 6 L-tryptophan + 6 L-tyrosine + 28 L-leucine + 32 L-lysine + 8 L-phenylalanine + 34 L-valine  (cytoplasm)

20226. YDR025W folding into c (YDR025W_folding_c)
   YDR025W_peptide → YDR025W_folding  (cytoplasm)

20227. YDR025W Misfolding (YDR025W_misfold_c)
   YDR025W_folding → YDR025W_misfolding  (cytoplasm)

20228. YDR025W Misfolding (YDR025W_degradation_misfolding_c)
   YDR025W_misfolding → YDR025W_subunit  (cytoplasm)

20229. r_YDR025W_subunit_degradation
   202 H2O + 202 ATP + YDR025W_subunit → 202 H+ + 202 phosphate + 4 L-glutamate + 3 L-methionine + 10 L-alanine + 6 L-glutamine + 202 ADP + 2 L-aspartate + 9 L-glycine + 12 L-arginine + 7 L-asparagine + 9 L-serine + 2 L-cysteine + 5 L-histidine + 10 L-isoleucine + 8 L-proline + 13 L-threonine + L-tryptophan + 6 L-tyrosine + 5 L-leucine + 20 L-lysine + 8 L-phenylalanine + 17 L-valine  (cytoplasm)

20230. YDR064W folding into c (YDR064W_folding_c)
   YDR064W_peptide → YDR064W_folding  (cytoplasm)

20231. YDR064W Misfolding (YDR064W_misfold_c)
   YDR064W_folding → YDR064W_misfolding  (cytoplasm)

20232. YDR064W Misfolding (YDR064W_degradation_misfolding_c)
   YDR064W_misfolding → YDR064W_subunit  (cytoplasm)

20233. r_YDR064W_subunit_degradation
   196 H2O + 196 ATP + YDR064W_subunit → 196 H+ + 196 phosphate + 7 L-glutamate + 4 L-methionine + 15 L-alanine + 3 L-glutamine + 196 ADP + 4 L-aspartate + 8 L-glycine + 14 L-arginine + 6 L-asparagine + 14 L-serine + 4 L-histidine + 13 L-isoleucine + 7 L-proline + 5 L-threonine + 2 L-tryptophan + 7 L-tyrosine + 14 L-leucine + 13 L-lysine + 2 L-phenylalanine + 10 L-valine  (cytoplasm)

20234. YDR101C folding into c (YDR101C_folding_c)
   YDR101C_peptide → YDR101C_folding  (cytoplasm)

20235. YDR101C Misfolding (YDR101C_misfold_c)
   YDR101C_folding → YDR101C_misfolding  (cytoplasm)

20236. YDR101C Misfolding (YDR101C_degradation_misfolding_c)
   YDR101C_misfolding → YDR101C_subunit  (cytoplasm)

20237. r_YDR101C_subunit_degradation
   770 H2O + 770 ATP + YDR101C_subunit → 770 H+ + 770 phosphate + 34 L-glutamate + 10 L-methionine + 35 L-alanine + 27 L-glutamine + 770 ADP + 31 L-aspartate + 38 L-glycine + 23 L-arginine + 23 L-asparagine + 51 L-serine + 9 L-cysteine + 15 L-histidine + 38 L-isoleucine + 27 L-proline + 52 L-threonine + 6 L-tryptophan + 15 L-tyrosine + 68 L-leucine + 40 L-lysine + 12 L-phenylalanine + 40 L-valine  (cytoplasm)

20238. YDR363W_A folding into c (YDR363W_A_folding_c)
   YDR363W_A_peptide → YDR363W_A_folding  (cytoplasm)

20239. YDR363W_A Misfolding (YDR363W_A_misfold_c)
   YDR363W_A_folding → YDR363W_A_misfolding  (cytoplasm)

20240. YDR363W_A Misfolding (YDR363W_A_degradation_misfolding_c)
   YDR363W_A_misfolding → YDR363W_A_subunit  (cytoplasm)

20241. r_YDR363W_A_subunit_degradation
   115 H2O + 115 ATP + YDR363W_A_subunit → 115 H+ + 115 phosphate + 13 L-glutamate + 2 L-methionine + 7 L-alanine + 4 L-glutamine + 115 ADP + 12 L-aspartate + L-glycine + 2 L-arginine + 8 L-asparagine + 4 L-serine + 5 L-isoleucine + L-proline + 7 L-threonine + 3 L-tryptophan + L-tyrosine + 4 L-leucine + 9 L-lysine + 3 L-phenylalanine + 4 L-valine  (cytoplasm)

20242. YDR382W folding into c (YDR382W_folding_c)
   YDR382W_peptide → YDR382W_folding  (cytoplasm)

20243. YDR382W Misfolding (YDR382W_misfold_c)
   YDR382W_folding → YDR382W_misfolding  (cytoplasm)

20244. YDR382W Misfolding (YDR382W_degradation_misfolding_c)
   YDR382W_misfolding → YDR382W_subunit  (cytoplasm)

20245. r_YDR382W_subunit_degradation
   143 H2O + 143 ATP + YDR382W_subunit → 143 H+ + 143 phosphate + 16 L-glutamate + 3 L-methionine + 23 L-alanine + 2 L-glutamine + 143 ADP + 7 L-aspartate + 14 L-glycine + L-arginine + 2 L-asparagine + 8 L-serine + 4 L-isoleucine + 2 L-proline + 2 L-threonine + 2 L-tyrosine + 9 L-leucine + 7 L-lysine + 3 L-phenylalanine + 6 L-valine  (cytoplasm)

20246. YDR394W folding into c (YDR394W_folding_c)
   YDR394W_peptide → YDR394W_folding  (cytoplasm)

20247. YDR394W Misfolding (YDR394W_misfold_c)
   YDR394W_folding → YDR394W_misfolding  (cytoplasm)

20248. YDR394W Misfolding (YDR394W_degradation_misfolding_c)
   YDR394W_misfolding → YDR394W_subunit  (cytoplasm)

20249. r_YDR394W_subunit_degradation
   556 H2O + 556 ATP + YDR394W_subunit → 556 H+ + 556 phosphate + 33 L-glutamate + 12 L-methionine + 32 L-alanine + 18 L-glutamine + 556 ADP + 31 L-aspartate + 22 L-glycine + 30 L-arginine + 17 L-asparagine + 30 L-serine + 4 L-histidine + 29 L-isoleucine + 19 L-proline + 21 L-threonine + 12 L-tyrosine + 46 L-leucine + 26 L-lysine + 12 L-phenylalanine + 35 L-valine  (cytoplasm)

20250. YDR418W folding into c (YDR418W_folding_c)
   YDR418W_peptide → YDR418W_folding  (cytoplasm)

20251. YDR418W Misfolding (YDR418W_misfold_c)
   YDR418W_folding → YDR418W_misfolding  (cytoplasm)

20252. YDR418W Misfolding (YDR418W_degradation_misfolding_c)
   YDR418W_misfolding → YDR418W_subunit  (cytoplasm)

20253. r_YDR418W_subunit_degradation
   214 H2O + 214 ATP + YDR418W_subunit → 214 H+ + 214 phosphate + 12 L-glutamate + 3 L-methionine + 16 L-alanine + 6 L-glutamine + 214 ADP + 8 L-aspartate + 13 L-glycine + 8 L-arginine + 7 L-asparagine + 10 L-serine + L-cysteine + 2 L-histidine + 15 L-isoleucine + 11 L-proline + 6 L-threonine + 2 L-tyrosine + 11 L-leucine + 18 L-lysine + 4 L-phenylalanine + 13 L-valine  (cytoplasm)

20254. YDR427W folding into c (YDR427W_folding_c)
   YDR427W_peptide → YDR427W_folding  (cytoplasm)

20255. YDR427W Misfolding (YDR427W_misfold_c)
   YDR427W_folding → YDR427W_misfolding  (cytoplasm)

20256. YDR427W Misfolding (YDR427W_degradation_misfolding_c)
   YDR427W_misfolding → YDR427W_subunit  (cytoplasm)

20257. r_YDR427W_subunit_degradation
   510 H2O + 510 ATP + YDR427W_subunit → 510 H+ + 510 phosphate + 23 L-glutamate + 9 L-methionine + 14 L-alanine + 18 L-glutamine + 510 ADP + 35 L-aspartate + 11 L-glycine + 14 L-arginine + 19 L-asparagine + 35 L-serine + L-cysteine + 8 L-histidine + 28 L-isoleucine + 9 L-proline + 19 L-threonine + 5 L-tryptophan + 14 L-tyrosine + 57 L-leucine + 35 L-lysine + 23 L-phenylalanine + 17 L-valine  (cytoplasm)

20258. YDR447C folding into c (YDR447C_folding_c)
   YDR447C_peptide → YDR447C_folding  (cytoplasm)

20259. YDR447C Misfolding (YDR447C_misfold_c)
   YDR447C_folding → YDR447C_misfolding  (cytoplasm)

20260. YDR447C Misfolding (YDR447C_degradation_misfolding_c)
   YDR447C_misfolding → YDR447C_subunit  (cytoplasm)

20261. r_YDR447C_subunit_degradation
   176 H2O + 176 ATP + YDR447C_subunit → 176 H+ + 176 phosphate + 7 L-glutamate + 3 L-methionine + 6 L-alanine + 7 L-glutamine + 176 ADP + 7 L-aspartate + 6 L-glycine + 17 L-arginine + 7 L-asparagine + 10 L-serine + L-cysteine + L-histidine + 7 L-isoleucine + 4 L-proline + 8 L-threonine + 5 L-tyrosine + 15 L-leucine + 14 L-lysine + 2 L-phenylalanine + 10 L-valine  (cytoplasm)

20262. YDR450W folding into c (YDR450W_folding_c)
   YDR450W_peptide → YDR450W_folding  (cytoplasm)

20263. YDR450W Misfolding (YDR450W_misfold_c)
   YDR450W_folding → YDR450W_misfolding  (cytoplasm)

20264. YDR450W Misfolding (YDR450W_degradation_misfolding_c)
   YDR450W_misfolding → YDR450W_subunit  (cytoplasm)

20265. r_YDR450W_subunit_degradation
   189 H2O + 189 ATP + YDR450W_subunit → 189 H+ + 189 phosphate + 7 L-glutamate + 3 L-methionine + 7 L-alanine + 8 L-glutamine + 189 ADP + 8 L-aspartate + 10 L-glycine + 16 L-arginine + 9 L-asparagine + 4 L-serine + L-cysteine + 7 L-histidine + 10 L-isoleucine + 2 L-proline + 10 L-threonine + 2 L-tryptophan + 4 L-tyrosine + 15 L-leucine + 11 L-lysine + 3 L-phenylalanine + 10 L-valine  (cytoplasm)

20266. YDR471W folding into c (YDR471W_folding_c)
   YDR471W_peptide → YDR471W_folding  (cytoplasm)

20267. YDR471W Misfolding (YDR471W_misfold_c)
   YDR471W_folding → YDR471W_misfolding  (cytoplasm)

20268. YDR471W Misfolding (YDR471W_degradation_misfolding_c)
   YDR471W_misfolding → YDR471W_subunit  (cytoplasm)

20269. r_YDR471W_subunit_degradation
   176 H2O + 176 ATP + YDR471W_subunit → 176 H+ + 176 phosphate + 9 L-glutamate + 2 L-methionine + 12 L-alanine + 4 L-glutamine + 176 ADP + 2 L-aspartate + 8 L-glycine + 8 L-arginine + 3 L-asparagine + 7 L-serine + 6 L-histidine + 4 L-isoleucine + 6 L-proline + 6 L-threonine + L-tryptophan + 4 L-tyrosine + 6 L-leucine + 23 L-lysine + 9 L-phenylalanine + 17 L-valine  (cytoplasm)

20270. YDR500C folding into c (YDR500C_folding_c)
   YDR500C_peptide → YDR500C_folding  (cytoplasm)

20271. YDR500C Misfolding (YDR500C_misfold_c)
   YDR500C_folding → YDR500C_misfolding  (cytoplasm)

20272. YDR500C Misfolding (YDR500C_degradation_misfolding_c)
   YDR500C_misfolding → YDR500C_subunit  (cytoplasm)

20273. r_YDR500C_subunit_degradation
   114 H2O + 114 ATP + YDR500C_subunit → 114 H+ + 114 phosphate + 3 L-methionine + 7 L-alanine + 2 L-glutamine + 114 ADP + 9 L-glycine + 11 L-arginine + 4 L-asparagine + 10 L-serine + 4 L-cysteine + 6 L-histidine + 2 L-proline + 9 L-threonine + L-tryptophan + 2 L-tyrosine + 2 L-leucine + 11 L-lysine + 4 L-phenylalanine + 2 L-valine  (cytoplasm)

20274. YEL054C folding into c (YEL054C_folding_c)
   YEL054C_peptide → YEL054C_folding  (cytoplasm)

20275. YEL054C Misfolding (YEL054C_misfold_c)
   YEL054C_folding → YEL054C_misfolding  (cytoplasm)

20276. YEL054C Misfolding (YEL054C_degradation_misfolding_c)
   YEL054C_misfolding → YEL054C_subunit  (cytoplasm)

20277. r_YEL054C_subunit_degradation
   214 H2O + 214 ATP + YEL054C_subunit → 214 H+ + 214 phosphate + 12 L-glutamate + 3 L-methionine + 16 L-alanine + 6 L-glutamine + 214 ADP + 8 L-aspartate + 13 L-glycine + 8 L-arginine + 7 L-asparagine + 10 L-serine + L-cysteine + 2 L-histidine + 15 L-isoleucine + 11 L-proline + 6 L-threonine + 2 L-tyrosine + 11 L-leucine + 18 L-lysine + 4 L-phenylalanine + 13 L-valine  (cytoplasm)

20278. YER012W folding into c (YER012W_folding_c)
   YER012W_peptide → YER012W_folding  (cytoplasm)

20279. YER012W Misfolding (YER012W_misfold_c)
   YER012W_folding → YER012W_misfolding  (cytoplasm)

20280. YER012W Misfolding (YER012W_degradation_misfolding_c)
   YER012W_misfolding → YER012W_subunit  (cytoplasm)

20281. r_YER012W_subunit_degradation
   257 H2O + 257 ATP + YER012W_subunit → 257 H+ + 257 phosphate + 11 L-glutamate + 6 L-methionine + 10 L-alanine + 13 L-glutamine + 257 ADP + 17 L-aspartate + 13 L-glycine + 11 L-arginine + 3 L-asparagine + 15 L-serine + L-cysteine + 4 L-histidine + 14 L-isoleucine + 7 L-proline + 8 L-threonine + 11 L-tyrosine + 19 L-leucine + 14 L-lysine + 7 L-phenylalanine + 15 L-valine  (cytoplasm)

20282. YER021W folding into c (YER021W_folding_c)
   YER021W_peptide → YER021W_folding  (cytoplasm)

20283. YER021W Misfolding (YER021W_misfold_c)
   YER021W_folding → YER021W_misfolding  (cytoplasm)

20284. YER021W Misfolding (YER021W_degradation_misfolding_c)
   YER021W_misfolding → YER021W_subunit  (cytoplasm)

20285. r_YER021W_subunit_degradation
   679 H2O + 679 ATP + YER021W_subunit → 679 H+ + 679 phosphate + 36 L-glutamate + 14 L-methionine + 22 L-alanine + 20 L-glutamine + 679 ADP + 39 L-aspartate + 12 L-glycine + 19 L-arginine + 35 L-asparagine + 51 L-serine + 7 L-cysteine + 13 L-histidine + 36 L-isoleucine + 11 L-proline + 27 L-threonine + 3 L-tryptophan + 23 L-tyrosine + 71 L-leucine + 40 L-lysine + 21 L-phenylalanine + 24 L-valine  (cytoplasm)

20286. YER056C_A folding into c (YER056C_A_folding_c)
   YER056C_A_peptide → YER056C_A_folding  (cytoplasm)

20287. YER056C_A Misfolding (YER056C_A_misfold_c)
   YER056C_A_folding → YER056C_A_misfolding  (cytoplasm)

20288. YER056C_A Misfolding (YER056C_A_degradation_misfolding_c)
   YER056C_A_misfolding → YER056C_A_subunit  (cytoplasm)

20289. r_YER056C_A_subunit_degradation
   157 H2O + 157 ATP + YER056C_A_subunit → 157 H+ + 157 phosphate + 6 L-glutamate + 2 L-methionine + 11 L-alanine + 6 L-glutamine + 157 ADP + L-aspartate + 7 L-glycine + 13 L-arginine + 4 L-asparagine + 7 L-serine + 4 L-cysteine + 2 L-histidine + 7 L-isoleucine + 4 L-proline + 9 L-threonine + 3 L-tyrosine + 5 L-leucine + 19 L-lysine + 2 L-phenylalanine + 10 L-valine  (cytoplasm)

20290. YER074W folding into c (YER074W_folding_c)
   YER074W_peptide → YER074W_folding  (cytoplasm)

20291. YER074W Misfolding (YER074W_misfold_c)
   YER074W_folding → YER074W_misfolding  (cytoplasm)

20292. YER074W Misfolding (YER074W_degradation_misfolding_c)
   YER074W_misfolding → YER074W_subunit  (cytoplasm)

20293. r_YER074W_subunit_degradation
   175 H2O + 175 ATP + YER074W_subunit → 175 H+ + 175 phosphate + 8 L-glutamate + 2 L-methionine + 13 L-alanine + 5 L-glutamine + 175 ADP + 6 L-aspartate + 9 L-glycine + 14 L-arginine + 6 L-asparagine + 7 L-serine + L-histidine + 3 L-isoleucine + 3 L-proline + 5 L-threonine + 4 L-tyrosine + 9 L-leucine + 19 L-lysine + 7 L-phenylalanine + 15 L-valine  (cytoplasm)

20294. YER094C folding into c (YER094C_folding_c)
   YER094C_peptide → YER094C_folding  (cytoplasm)

20295. YER094C Misfolding (YER094C_misfold_c)
   YER094C_folding → YER094C_misfolding  (cytoplasm)

20296. YER094C Misfolding (YER094C_degradation_misfolding_c)
   YER094C_misfolding → YER094C_subunit  (cytoplasm)

20297. r_YER094C_subunit_degradation
   266 H2O + 266 ATP + YER094C_subunit → 266 H+ + 266 phosphate + 14 L-glutamate + 6 L-methionine + 14 L-alanine + 5 L-glutamine + 266 ADP + 13 L-aspartate + 18 L-glycine + 8 L-arginine + 7 L-asparagine + 16 L-serine + 4 L-cysteine + 2 L-histidine + 14 L-isoleucine + 7 L-proline + 10 L-threonine + L-tryptophan + 8 L-tyrosine + 19 L-leucine + 13 L-lysine + 12 L-phenylalanine + 15 L-valine  (cytoplasm)

20298. YER102W folding into c (YER102W_folding_c)
   YER102W_peptide → YER102W_folding  (cytoplasm)

20299. YER102W Misfolding (YER102W_misfold_c)
   YER102W_folding → YER102W_misfolding  (cytoplasm)

20300. YER102W Misfolding (YER102W_degradation_misfolding_c)
   YER102W_misfolding → YER102W_subunit  (cytoplasm)

20301. r_YER102W_subunit_degradation
   260 H2O + 260 ATP + YER102W_subunit → 260 H+ + 260 phosphate + 14 L-glutamate + 2 L-methionine + 23 L-alanine + 7 L-glutamine + 260 ADP + 3 L-aspartate + 16 L-glycine + 22 L-arginine + 8 L-asparagine + 17 L-serine + 2 L-cysteine + 4 L-histidine + 11 L-isoleucine + 4 L-proline + 12 L-threonine + 3 L-tryptophan + 6 L-tyrosine + 10 L-leucine + 22 L-lysine + 7 L-phenylalanine + 8 L-valine  (cytoplasm)

20302. YER117W folding into c (YER117W_folding_c)
   YER117W_peptide → YER117W_folding  (cytoplasm)

20303. YER117W Misfolding (YER117W_misfold_c)
   YER117W_folding → YER117W_misfolding  (cytoplasm)

20304. YER117W Misfolding (YER117W_degradation_misfolding_c)
   YER117W_misfolding → YER117W_subunit  (cytoplasm)

20305. r_YER117W_subunit_degradation
   178 H2O + 178 ATP + YER117W_subunit → 178 H+ + 178 phosphate + 4 L-glutamate + 7 L-methionine + 15 L-alanine + 2 L-glutamine + 178 ADP + 5 L-aspartate + 17 L-glycine + 10 L-arginine + 8 L-asparagine + 10 L-serine + 2 L-cysteine + 7 L-isoleucine + 7 L-proline + 3 L-threonine + 2 L-tryptophan + 2 L-tyrosine + 9 L-leucine + 11 L-lysine + 3 L-phenylalanine + 14 L-valine  (cytoplasm)

20306. YER131W folding into c (YER131W_folding_c)
   YER131W_peptide → YER131W_folding  (cytoplasm)

20307. YER131W Misfolding (YER131W_misfold_c)
   YER131W_folding → YER131W_misfolding  (cytoplasm)

20308. YER131W Misfolding (YER131W_degradation_misfolding_c)
   YER131W_misfolding → YER131W_subunit  (cytoplasm)

20309. r_YER131W_subunit_degradation
   154 H2O + 154 ATP + YER131W_subunit → 154 H+ + 154 phosphate + 4 L-glutamate + 3 L-methionine + 16 L-alanine + L-glutamine + 154 ADP + 4 L-aspartate + 3 L-glycine + 16 L-arginine + 8 L-asparagine + 8 L-serine + 4 L-cysteine + 3 L-histidine + 6 L-isoleucine + 9 L-proline + L-threonine + 4 L-tyrosine + 4 L-leucine + 15 L-lysine + L-phenylalanine + 10 L-valine  (cytoplasm)

20310. YER143W folding into c (YER143W_folding_c)
   YER143W_peptide → YER143W_folding  (cytoplasm)

20311. YER143W Misfolding (YER143W_misfold_c)
   YER143W_folding → YER143W_misfolding  (cytoplasm)

20312. YER143W Misfolding (YER143W_degradation_misfolding_c)
   YER143W_misfolding → YER143W_subunit  (cytoplasm)

20313. r_YER143W_subunit_degradation
   556 H2O + 556 ATP + YER143W_subunit → 556 H+ + 556 phosphate + 25 L-glutamate + 14 L-methionine + 31 L-alanine + 24 L-glutamine + 556 ADP + 30 L-aspartate + 27 L-glycine + 22 L-arginine + 19 L-asparagine + 21 L-serine + 3 L-cysteine + 3 L-histidine + 32 L-isoleucine + 26 L-proline + 39 L-threonine + 10 L-tyrosine + 51 L-leucine + 21 L-lysine + 15 L-phenylalanine + 16 L-valine  (cytoplasm)

20314. YFL007W folding into c (YFL007W_folding_c)
   YFL007W_peptide → YFL007W_folding  (cytoplasm)

20315. YFL007W Misfolding (YFL007W_misfold_c)
   YFL007W_folding → YFL007W_misfolding  (cytoplasm)

20316. YFL007W Misfolding (YFL007W_degradation_misfolding_c)
   YFL007W_misfolding → YFL007W_subunit  (cytoplasm)

20317. r_YFL007W_subunit_degradation
   2785 H2O + 2785 ATP + YFL007W_subunit → 2785 H+ + 2785 phosphate + 128 L-glutamate + 48 L-methionine + 105 L-alanine + 76 L-glutamine + 2785 ADP + 157 L-aspartate + 75 L-glycine + 92 L-arginine + 116 L-asparagine + 175 L-serine + 28 L-cysteine + 57 L-histidine + 151 L-isoleucine + 78 L-proline + 109 L-threonine + 20 L-tryptophan + 85 L-tyrosine + 250 L-leucine + 139 L-lysine + 115 L-phenylalanine + 140 L-valine  (cytoplasm)

20318. YFL034C_A folding into c (YFL034C_A_folding_c)
   YFL034C_A_peptide → YFL034C_A_folding  (cytoplasm)

20319. YFL034C_A Misfolding (YFL034C_A_misfold_c)
   YFL034C_A_folding → YFL034C_A_misfolding  (cytoplasm)

20320. YFL034C_A Misfolding (YFL034C_A_degradation_misfolding_c)
   YFL034C_A_misfolding → YFL034C_A_subunit  (cytoplasm)

20321. r_YFL034C_A_subunit_degradation
   158 H2O + 158 ATP + YFL034C_A_subunit → 158 H+ + 158 phosphate + 8 L-glutamate + 2 L-methionine + 6 L-alanine + 5 L-glutamine + 158 ADP + 10 L-aspartate + 6 L-glycine + 4 L-arginine + 6 L-asparagine + 10 L-serine + L-histidine + 7 L-isoleucine + 4 L-proline + 8 L-threonine + L-tryptophan + 7 L-tyrosine + 8 L-leucine + 13 L-lysine + 4 L-phenylalanine + 13 L-valine  (cytoplasm)

20322. YFR004W folding into c (YFR004W_folding_c)
   YFR004W_peptide → YFR004W_folding  (cytoplasm)

20323. YFR004W Misfolding (YFR004W_misfold_c)
   YFR004W_folding → YFR004W_misfolding  (cytoplasm)

20324. YFR004W Misfolding (YFR004W_degradation_misfolding_c)
   YFR004W_misfolding → YFR004W_subunit  (cytoplasm)

20325. r_YFR004W_subunit_degradation
   397 H2O + 397 ATP + YFR004W_subunit → 397 H+ + 397 phosphate + 24 L-glutamate + 17 L-methionine + 19 L-alanine + 14 L-glutamine + 397 ADP + 18 L-aspartate + 19 L-glycine + 12 L-arginine + 16 L-asparagine + 21 L-serine + L-cysteine + 8 L-histidine + 13 L-isoleucine + 6 L-proline + 19 L-threonine + 3 L-tryptophan + 10 L-tyrosine + 27 L-leucine + 24 L-lysine + 6 L-phenylalanine + 30 L-valine  (cytoplasm)

20326. YFR010W folding into c (YFR010W_folding_c)
   YFR010W_peptide → YFR010W_folding  (cytoplasm)

20327. YFR010W Misfolding (YFR010W_misfold_c)
   YFR010W_folding → YFR010W_misfolding  (cytoplasm)

20328. YFR010W Misfolding (YFR010W_degradation_misfolding_c)
   YFR010W_misfolding → YFR010W_subunit  (cytoplasm)

20329. r_YFR010W_subunit_degradation
   648 H2O + 648 ATP + YFR010W_subunit → 648 H+ + 648 phosphate + 46 L-glutamate + 12 L-methionine + 23 L-alanine + 26 L-glutamine + 648 ADP + 26 L-aspartate + 27 L-glycine + 21 L-arginine + 31 L-asparagine + 39 L-serine + 5 L-cysteine + 7 L-histidine + 27 L-isoleucine + 19 L-proline + 24 L-threonine + 3 L-tryptophan + 17 L-tyrosine + 42 L-leucine + 50 L-lysine + 26 L-phenylalanine + 29 L-valine  (cytoplasm)

20330. YFR031C_A folding into c (YFR031C_A_folding_c)
   YFR031C_A_peptide → YFR031C_A_folding  (cytoplasm)

20331. YFR031C_A Misfolding (YFR031C_A_misfold_c)
   YFR031C_A_folding → YFR031C_A_misfolding  (cytoplasm)

20332. YFR031C_A Misfolding (YFR031C_A_degradation_misfolding_c)
   YFR031C_A_misfolding → YFR031C_A_subunit  (cytoplasm)

20333. r_YFR031C_A_subunit_degradation
   330 H2O + 330 ATP + YFR031C_A_subunit → 330 H+ + 330 phosphate + 8 L-glutamate + 3 L-methionine + 23 L-alanine + 8 L-glutamine + 330 ADP + 9 L-aspartate + 35 L-glycine + 26 L-arginine + 11 L-asparagine + 15 L-serine + 10 L-histidine + 18 L-isoleucine + 11 L-proline + 10 L-threonine + L-tryptophan + 7 L-tyrosine + 16 L-leucine + 19 L-lysine + 5 L-phenylalanine + 20 L-valine  (cytoplasm)

20334. YFR032C_A folding into c (YFR032C_A_folding_c)
   YFR032C_A_peptide → YFR032C_A_folding  (cytoplasm)

20335. YFR032C_A Misfolding (YFR032C_A_misfold_c)
   YFR032C_A_folding → YFR032C_A_misfolding  (cytoplasm)

20336. YFR032C_A Misfolding (YFR032C_A_degradation_misfolding_c)
   YFR032C_A_misfolding → YFR032C_A_subunit  (cytoplasm)

20337. r_YFR032C_A_subunit_degradation
   76 H2O + 76 ATP + YFR032C_A_subunit → 76 H+ + 76 phosphate + 2 L-methionine + 9 L-alanine + L-glutamine + 76 ADP + L-aspartate + 3 L-glycine + 4 L-arginine + 4 L-asparagine + 2 L-serine + 6 L-histidine + L-isoleucine + 3 L-proline + 4 L-threonine + 2 L-tyrosine + 3 L-leucine + 13 L-lysine + L-phenylalanine + L-valine  (cytoplasm)

20338. YFR050C folding into c (YFR050C_folding_c)
   YFR050C_peptide → YFR050C_folding  (cytoplasm)

20339. YFR050C Misfolding (YFR050C_misfold_c)
   YFR050C_folding → YFR050C_misfolding  (cytoplasm)

20340. YFR050C Misfolding (YFR050C_degradation_misfolding_c)
   YFR050C_misfolding → YFR050C_subunit  (cytoplasm)

20341. r_YFR050C_subunit_degradation
   345 H2O + 345 ATP + YFR050C_subunit → 345 H+ + 345 phosphate + 11 L-glutamate + 10 L-methionine + 23 L-alanine + 10 L-glutamine + 345 ADP + 17 L-aspartate + 19 L-glycine + 13 L-arginine + 20 L-asparagine + 18 L-serine + 3 L-histidine + 18 L-isoleucine + 11 L-proline + 16 L-threonine + 3 L-tryptophan + 13 L-tyrosine + 21 L-leucine + 12 L-lysine + 8 L-phenylalanine + 21 L-valine  (cytoplasm)

20342. YFR052W folding into c (YFR052W_folding_c)
   YFR052W_peptide → YFR052W_folding  (cytoplasm)

20343. YFR052W Misfolding (YFR052W_misfold_c)
   YFR052W_folding → YFR052W_misfolding  (cytoplasm)

20344. YFR052W Misfolding (YFR052W_degradation_misfolding_c)
   YFR052W_misfolding → YFR052W_subunit  (cytoplasm)

20345. r_YFR052W_subunit_degradation
   356 H2O + 356 ATP + YFR052W_subunit → 356 H+ + 356 phosphate + 24 L-glutamate + 7 L-methionine + 14 L-alanine + 10 L-glutamine + 356 ADP + 19 L-aspartate + 4 L-glycine + 4 L-arginine + 25 L-asparagine + 26 L-serine + L-cysteine + 4 L-histidine + 24 L-isoleucine + 8 L-proline + 9 L-threonine + 3 L-tryptophan + 13 L-tyrosine + 37 L-leucine + 25 L-lysine + 14 L-phenylalanine + 4 L-valine  (cytoplasm)

20346. YGL011C folding into c (YGL011C_folding_c)
   YGL011C_peptide → YGL011C_folding  (cytoplasm)

20347. YGL011C Misfolding (YGL011C_misfold_c)
   YGL011C_folding → YGL011C_misfolding  (cytoplasm)

20348. YGL011C Misfolding (YGL011C_degradation_misfolding_c)
   YGL011C_misfolding → YGL011C_subunit  (cytoplasm)

20349. r_YGL011C_subunit_degradation
   327 H2O + 327 ATP + YGL011C_subunit → 327 H+ + 327 phosphate + 18 L-glutamate + 7 L-methionine + 28 L-alanine + 8 L-glutamine + 327 ADP + 14 L-aspartate + 14 L-glycine + 11 L-arginine + 11 L-asparagine + 14 L-serine + 3 L-cysteine + 4 L-histidine + 18 L-isoleucine + 10 L-proline + 18 L-threonine + L-tryptophan + 13 L-tyrosine + 15 L-leucine + 18 L-lysine + 10 L-phenylalanine + 18 L-valine  (cytoplasm)

20350. YGL019W folding into c (YGL019W_folding_c)
   YGL019W_peptide → YGL019W_folding  (cytoplasm)

20351. YGL019W Misfolding (YGL019W_misfold_c)
   YGL019W_folding → YGL019W_misfolding  (cytoplasm)

20352. YGL019W Misfolding (YGL019W_degradation_misfolding_c)
   YGL019W_misfolding → YGL019W_subunit  (cytoplasm)

20353. r_YGL019W_subunit_degradation
   361 H2O + 361 ATP + YGL019W_subunit → 361 H+ + 361 phosphate + 36 L-glutamate + 8 L-methionine + 12 L-alanine + 11 L-glutamine + 361 ADP + 22 L-aspartate + 16 L-glycine + 13 L-arginine + 6 L-asparagine + 22 L-serine + 9 L-cysteine + 8 L-histidine + 8 L-isoleucine + 13 L-proline + 10 L-threonine + 4 L-tryptophan + 12 L-tyrosine + 21 L-leucine + 15 L-lysine + 18 L-phenylalanine + 15 L-valine  (cytoplasm)

20354. YGL030W folding into c (YGL030W_folding_c)
   YGL030W_peptide → YGL030W_folding  (cytoplasm)

20355. YGL030W Misfolding (YGL030W_misfold_c)
   YGL030W_folding → YGL030W_misfolding  (cytoplasm)

20356. YGL030W Misfolding (YGL030W_degradation_misfolding_c)
   YGL030W_misfolding → YGL030W_subunit  (cytoplasm)

20357. r_YGL030W_subunit_degradation
   136 H2O + 136 ATP + YGL030W_subunit → 136 H+ + 136 phosphate + 5 L-glutamate + 3 L-methionine + 8 L-alanine + 4 L-glutamine + 136 ADP + 2 L-aspartate + 9 L-glycine + 3 L-arginine + 4 L-asparagine + 10 L-serine + 7 L-isoleucine + 2 L-proline + 7 L-threonine + 6 L-tyrosine + 13 L-leucine + 12 L-lysine + 2 L-phenylalanine + 9 L-valine  (cytoplasm)

20358. YGL031C folding into c (YGL031C_folding_c)
   YGL031C_peptide → YGL031C_folding  (cytoplasm)

20359. YGL031C Misfolding (YGL031C_misfold_c)
   YGL031C_folding → YGL031C_misfolding  (cytoplasm)

20360. YGL031C Misfolding (YGL031C_degradation_misfolding_c)
   YGL031C_misfolding → YGL031C_subunit  (cytoplasm)

20361. r_YGL031C_subunit_degradation
   201 H2O + 201 ATP + YGL031C_subunit → 201 H+ + 201 phosphate + 10 L-glutamate + 2 L-methionine + 18 L-alanine + 7 L-glutamine + 201 ADP + 3 L-aspartate + 8 L-glycine + 16 L-arginine + 4 L-asparagine + 14 L-serine + 2 L-histidine + 7 L-isoleucine + 4 L-proline + 7 L-threonine + L-tryptophan + L-tyrosine + 7 L-leucine + 30 L-lysine + 8 L-phenylalanine + 7 L-valine  (cytoplasm)

20362. YGL048C folding into c (YGL048C_folding_c)
   YGL048C_peptide → YGL048C_folding  (cytoplasm)

20363. YGL048C Misfolding (YGL048C_misfold_c)
   YGL048C_folding → YGL048C_misfolding  (cytoplasm)

20364. YGL048C Misfolding (YGL048C_degradation_misfolding_c)
   YGL048C_misfolding → YGL048C_subunit  (cytoplasm)

20365. r_YGL048C_subunit_degradation
   526 H2O + 526 ATP + YGL048C_subunit → 526 H+ + 526 phosphate + 35 L-glutamate + 15 L-methionine + 26 L-alanine + 13 L-glutamine + 526 ADP + 20 L-aspartate + 27 L-glycine + 27 L-arginine + 14 L-asparagine + 24 L-serine + 4 L-cysteine + 8 L-histidine + 31 L-isoleucine + 16 L-proline + 18 L-threonine + 8 L-tyrosine + 37 L-leucine + 36 L-lysine + 10 L-phenylalanine + 37 L-valine  (cytoplasm)

20366. YGL076C folding into c (YGL076C_folding_c)
   YGL076C_peptide → YGL076C_folding  (cytoplasm)

20367. YGL076C Misfolding (YGL076C_misfold_c)
   YGL076C_folding → YGL076C_misfolding  (cytoplasm)

20368. YGL076C Misfolding (YGL076C_degradation_misfolding_c)
   YGL076C_misfolding → YGL076C_subunit  (cytoplasm)

20369. r_YGL076C_subunit_degradation
   317 H2O + 317 ATP + YGL076C_subunit → 317 H+ + 317 phosphate + 16 L-glutamate + 3 L-methionine + 24 L-alanine + 12 L-glutamine + 317 ADP + 4 L-aspartate + 15 L-glycine + 15 L-arginine + 14 L-asparagine + 12 L-serine + 4 L-histidine + 21 L-isoleucine + 11 L-proline + 9 L-threonine + 2 L-tryptophan + 10 L-tyrosine + 20 L-leucine + 29 L-lysine + 10 L-phenylalanine + 14 L-valine  (cytoplasm)

20370. YGL099W folding into c (YGL099W_folding_c)
   YGL099W_peptide → YGL099W_folding  (cytoplasm)

20371. YGL099W Misfolding (YGL099W_misfold_c)
   YGL099W_folding → YGL099W_misfolding  (cytoplasm)

20372. YGL099W Misfolding (YGL099W_degradation_misfolding_c)
   YGL099W_misfolding → YGL099W_subunit  (cytoplasm)

20373. r_YGL099W_subunit_degradation
   832 H2O + 832 ATP + YGL099W_subunit → 832 H+ + 832 phosphate + 49 L-glutamate + 11 L-methionine + 50 L-alanine + 27 L-glutamine + 832 ADP + 43 L-aspartate + 35 L-glycine + 38 L-arginine + 39 L-asparagine + 37 L-serine + 4 L-cysteine + 11 L-histidine + 28 L-isoleucine + 33 L-proline + 26 L-threonine + 7 L-tryptophan + 21 L-tyrosine + 61 L-leucine + 62 L-lysine + 24 L-phenylalanine + 35 L-valine  (cytoplasm)

20374. YGL103W folding into c (YGL103W_folding_c)
   YGL103W_peptide → YGL103W_folding  (cytoplasm)

20375. YGL103W Misfolding (YGL103W_misfold_c)
   YGL103W_folding → YGL103W_misfolding  (cytoplasm)

20376. YGL103W Misfolding (YGL103W_degradation_misfolding_c)
   YGL103W_misfolding → YGL103W_subunit  (cytoplasm)

20377. r_YGL103W_subunit_degradation
   193 H2O + 193 ATP + YGL103W_subunit → 193 H+ + 193 phosphate + 5 L-glutamate + 5 L-methionine + 12 L-alanine + 4 L-glutamine + 193 ADP + 5 L-aspartate + 18 L-glycine + 12 L-arginine + 3 L-asparagine + 5 L-serine + 10 L-histidine + 9 L-isoleucine + 8 L-proline + 5 L-threonine + 2 L-tryptophan + 5 L-tyrosine + 9 L-leucine + 18 L-lysine + 5 L-phenylalanine + 10 L-valine  (cytoplasm)

20378. YGL123W folding into c (YGL123W_folding_c)
   YGL123W_peptide → YGL123W_folding  (cytoplasm)

20379. YGL123W Misfolding (YGL123W_misfold_c)
   YGL123W_folding → YGL123W_misfolding  (cytoplasm)

20380. YGL123W Misfolding (YGL123W_degradation_misfolding_c)
   YGL123W_misfolding → YGL123W_subunit  (cytoplasm)

20381. r_YGL123W_subunit_degradation
   330 H2O + 330 ATP + YGL123W_subunit → 330 H+ + 330 phosphate + 12 L-glutamate + 3 L-methionine + 21 L-alanine + 13 L-glutamine + 330 ADP + 6 L-aspartate + 28 L-glycine + 18 L-arginine + 10 L-asparagine + 12 L-serine + L-cysteine + 3 L-histidine + 17 L-isoleucine + 16 L-proline + 19 L-threonine + 3 L-tryptophan + 4 L-tyrosine + 21 L-leucine + 20 L-lysine + 7 L-phenylalanine + 21 L-valine  (cytoplasm)

20382. YGL135W folding into c (YGL135W_folding_c)
   YGL135W_peptide → YGL135W_folding  (cytoplasm)

20383. YGL135W Misfolding (YGL135W_misfold_c)
   YGL135W_folding → YGL135W_misfolding  (cytoplasm)

20384. YGL135W Misfolding (YGL135W_degradation_misfolding_c)
   YGL135W_misfolding → YGL135W_subunit  (cytoplasm)

20385. r_YGL135W_subunit_degradation
   282 H2O + 282 ATP + YGL135W_subunit → 282 H+ + 282 phosphate + 9 L-glutamate + 7 L-methionine + 9 L-alanine + 8 L-glutamine + 282 ADP + 12 L-aspartate + 10 L-glycine + 9 L-arginine + 14 L-asparagine + 19 L-serine + 4 L-cysteine + 2 L-histidine + 8 L-isoleucine + 9 L-proline + 6 L-threonine + L-tryptophan + 5 L-tyrosine + 25 L-leucine + 28 L-lysine + 10 L-phenylalanine + 23 L-valine  (cytoplasm)

20386. YGL141W folding into c (YGL141W_folding_c)
   YGL141W_peptide → YGL141W_folding  (cytoplasm)

20387. YGL141W Misfolding (YGL141W_misfold_c)
   YGL141W_folding → YGL141W_misfolding  (cytoplasm)

20388. YGL141W Misfolding (YGL141W_degradation_misfolding_c)
   YGL141W_misfolding → YGL141W_subunit  (cytoplasm)

20389. r_YGL141W_subunit_degradation
   1183 H2O + 1183 ATP + YGL141W_subunit → 1183 H+ + 1183 phosphate + 67 L-glutamate + 18 L-methionine + 42 L-alanine + 22 L-glutamine + 1183 ADP + 60 L-aspartate + 30 L-glycine + 44 L-arginine + 57 L-asparagine + 80 L-serine + 9 L-cysteine + 17 L-histidine + 50 L-isoleucine + 31 L-proline + 43 L-threonine + 9 L-tryptophan + 39 L-tyrosine + 120 L-leucine + 73 L-lysine + 57 L-phenylalanine + 43 L-valine  (cytoplasm)

20390. YGL147C folding into c (YGL147C_folding_c)
   YGL147C_peptide → YGL147C_folding  (cytoplasm)

20391. YGL147C Misfolding (YGL147C_misfold_c)
   YGL147C_folding → YGL147C_misfolding  (cytoplasm)

20392. YGL147C Misfolding (YGL147C_degradation_misfolding_c)
   YGL147C_misfolding → YGL147C_subunit  (cytoplasm)

20393. r_YGL147C_subunit_degradation
   248 H2O + 248 ATP + YGL147C_subunit → 248 H+ + 248 phosphate + 9 L-glutamate + 4 L-methionine + 7 L-alanine + 7 L-glutamine + 248 ADP + 11 L-aspartate + 13 L-glycine + 11 L-arginine + 13 L-asparagine + 8 L-serine + L-cysteine + 5 L-histidine + 17 L-isoleucine + 4 L-proline + 12 L-threonine + 6 L-tyrosine + 10 L-leucine + 20 L-lysine + 7 L-phenylalanine + 27 L-valine  (cytoplasm)

20394. YGL173C folding into c (YGL173C_folding_c)
   YGL173C_peptide → YGL173C_folding  (cytoplasm)

20395. YGL173C Misfolding (YGL173C_misfold_c)
   YGL173C_folding → YGL173C_misfolding  (cytoplasm)

20396. YGL173C Misfolding (YGL173C_degradation_misfolding_c)
   YGL173C_misfolding → YGL173C_subunit  (cytoplasm)

20397. r_YGL173C_subunit_degradation
   1986 H2O + 1986 ATP + YGL173C_subunit → 1986 H+ + 1986 phosphate + 113 L-glutamate + 37 L-methionine + 66 L-alanine + 63 L-glutamine + 1986 ADP + 93 L-aspartate + 82 L-glycine + 65 L-arginine + 89 L-asparagine + 107 L-serine + 6 L-cysteine + 43 L-histidine + 95 L-isoleucine + 91 L-proline + 73 L-threonine + 13 L-tryptophan + 59 L-tyrosine + 146 L-leucine + 138 L-lysine + 78 L-phenylalanine + 72 L-valine  (cytoplasm)

20398. YGL189C folding into c (YGL189C_folding_c)
   YGL189C_peptide → YGL189C_folding  (cytoplasm)

20399. YGL189C Misfolding (YGL189C_misfold_c)
   YGL189C_folding → YGL189C_misfolding  (cytoplasm)

20400. YGL189C Misfolding (YGL189C_degradation_misfolding_c)
   YGL189C_misfolding → YGL189C_subunit  (cytoplasm)

20401. r_YGL189C_subunit_degradation
   154 H2O + 154 ATP + YGL189C_subunit → 154 H+ + 154 phosphate + 5 L-glutamate + 3 L-methionine + 15 L-alanine + L-glutamine + 154 ADP + 4 L-aspartate + 3 L-glycine + 16 L-arginine + 8 L-asparagine + 8 L-serine + 4 L-cysteine + 3 L-histidine + 6 L-isoleucine + 9 L-proline + L-threonine + 4 L-tyrosine + 4 L-leucine + 15 L-lysine + L-phenylalanine + 10 L-valine  (cytoplasm)

20402. YGR027C folding into c (YGR027C_folding_c)
   YGR027C_peptide → YGR027C_folding  (cytoplasm)

20403. YGR027C Misfolding (YGR027C_misfold_c)
   YGR027C_folding → YGR027C_misfolding  (cytoplasm)

20404. YGR027C Misfolding (YGR027C_degradation_misfolding_c)
   YGR027C_misfolding → YGR027C_subunit  (cytoplasm)

20405. r_YGR027C_subunit_degradation
   140 H2O + 140 ATP + YGR027C_subunit → 140 H+ + 140 phosphate + 5 L-glutamate + 3 L-methionine + 14 L-alanine + 5 L-glutamine + 140 ADP + 4 L-aspartate + 5 L-glycine + 7 L-arginine + 10 L-serine + 3 L-histidine + 8 L-isoleucine + 4 L-proline + 3 L-threonine + L-tryptophan + 4 L-tyrosine + 9 L-leucine + 18 L-lysine + 6 L-valine  (cytoplasm)

20406. YGR034W folding into c (YGR034W_folding_c)
   YGR034W_peptide → YGR034W_folding  (cytoplasm)

20407. YGR034W Misfolding (YGR034W_misfold_c)
   YGR034W_folding → YGR034W_misfolding  (cytoplasm)

20408. YGR034W Misfolding (YGR034W_degradation_misfolding_c)
   YGR034W_misfolding → YGR034W_subunit  (cytoplasm)

20409. r_YGR034W_subunit_degradation
   165 H2O + 165 ATP + YGR034W_subunit → 165 H+ + 165 phosphate + 6 L-glutamate + 2 L-methionine + 10 L-alanine + 5 L-glutamine + 165 ADP + 7 L-aspartate + 7 L-glycine + 12 L-arginine + 2 L-asparagine + 12 L-serine + 2 L-histidine + 6 L-isoleucine + 5 L-proline + 3 L-threonine + 3 L-tyrosine + 14 L-leucine + 18 L-lysine + 2 L-phenylalanine + 12 L-valine  (cytoplasm)

20410. YGR085C folding into c (YGR085C_folding_c)
   YGR085C_peptide → YGR085C_folding  (cytoplasm)

20411. YGR085C Misfolding (YGR085C_misfold_c)
   YGR085C_folding → YGR085C_misfolding  (cytoplasm)

20412. YGR085C Misfolding (YGR085C_degradation_misfolding_c)
   YGR085C_misfolding → YGR085C_subunit  (cytoplasm)

20413. r_YGR085C_subunit_degradation
   226 H2O + 226 ATP + YGR085C_subunit → 226 H+ + 226 phosphate + 10 L-glutamate + 5 L-methionine + 8 L-alanine + 6 L-glutamine + 226 ADP + 11 L-aspartate + 15 L-glycine + 16 L-arginine + 7 L-asparagine + 10 L-serine + L-cysteine + 3 L-histidine + 10 L-isoleucine + 5 L-proline + 12 L-threonine + L-tryptophan + 5 L-tyrosine + 11 L-leucine + 17 L-lysine + 7 L-phenylalanine + 15 L-valine  (cytoplasm)

20414. YGR118W folding into c (YGR118W_folding_c)
   YGR118W_peptide → YGR118W_folding  (cytoplasm)

20415. YGR118W Misfolding (YGR118W_misfold_c)
   YGR118W_folding → YGR118W_misfolding  (cytoplasm)

20416. YGR118W Misfolding (YGR118W_degradation_misfolding_c)
   YGR118W_misfolding → YGR118W_subunit  (cytoplasm)

20417. r_YGR118W_subunit_degradation
   188 H2O + 188 ATP + YGR118W_subunit → 188 H+ + 188 phosphate + 7 L-glutamate + 2 L-methionine + 9 L-alanine + 2 L-glutamine + 188 ADP + 4 L-aspartate + 16 L-glycine + 12 L-arginine + 10 L-asparagine + 10 L-serine + 2 L-cysteine + 2 L-histidine + 5 L-isoleucine + 6 L-proline + 2 L-threonine + 2 L-tryptophan + L-tyrosine + 13 L-leucine + 22 L-lysine + 6 L-phenylalanine + 13 L-valine  (cytoplasm)

20418. YGR135W folding into c (YGR135W_folding_c)
   YGR135W_peptide → YGR135W_folding  (cytoplasm)

20419. YGR135W Misfolding (YGR135W_misfold_c)
   YGR135W_folding → YGR135W_misfolding  (cytoplasm)

20420. YGR135W Misfolding (YGR135W_degradation_misfolding_c)
   YGR135W_misfolding → YGR135W_subunit  (cytoplasm)

20421. r_YGR135W_subunit_degradation
   335 H2O + 335 ATP + YGR135W_subunit → 335 H+ + 335 phosphate + 17 L-glutamate + 6 L-methionine + 24 L-alanine + 10 L-glutamine + 335 ADP + 22 L-aspartate + 18 L-glycine + 12 L-arginine + 8 L-asparagine + 17 L-serine + 3 L-histidine + 20 L-isoleucine + 5 L-proline + 22 L-threonine + L-tryptophan + 16 L-tyrosine + 22 L-leucine + 19 L-lysine + 5 L-phenylalanine + 12 L-valine  (cytoplasm)

20422. YGR148C folding into c (YGR148C_folding_c)
   YGR148C_peptide → YGR148C_folding  (cytoplasm)

20423. YGR148C Misfolding (YGR148C_misfold_c)
   YGR148C_folding → YGR148C_misfolding  (cytoplasm)

20424. YGR148C Misfolding (YGR148C_degradation_misfolding_c)
   YGR148C_misfolding → YGR148C_subunit  (cytoplasm)